Reactions with no subsystem in Bacillus cereus (strain AH820) (part 38 of 76)
Subsystem of Path2Models BMID000000140499, a genome-scale metabolic model of Bacillus cereus (strain AH820). It holds 771 reactions and 20000 genes.

reaction | equation | compartment | EC | gene rule | PMID
(continued) or MetaCyc_GHSL_1385_MONOMER_3645 or MetaCyc_GHSL_1385_MONOMER_3646 or MetaCyc_GHSL_1385_MONOMER_3647 or MetaCyc_GHSL_1385_MONOMER_3648 or MetaCyc_GHSL_1385_MONOMER_3649 or MetaCyc_GHSL_1385_MONOMER_3650 or MetaCyc_GHSL_1385_MONOMER_3651 or MetaCyc_GHSL_1385_MONOMER_3652 or MetaCyc_GHSL_1385_MONOMER_3653 or MetaCyc_GHSL_1385_MONOMER_3654 or MetaCyc_GHSL_1385_MONOMER_3655 or MetaCyc_GHSL_1385_MONOMER_3656 or MetaCyc_GHSL_1385_MONOMER_3657 or MetaCyc_GHSL_1385_MONOMER_3658 or MetaCyc_GHSL_1385_MONOMER_3659 or MetaCyc_GHSL_1385_MONOMER_3660 or MetaCyc_GHSL_1385_MONOMER_3661 or MetaCyc_GHSL_1385_MONOMER_3662 or MetaCyc_GHSL_1385_MONOMER_3663 or MetaCyc_GHSL_1385_MONOMER_3664 or MetaCyc_GHSL_1385_MONOMER_3665 or MetaCyc_GHSL_1385_MONOMER_3666 or MetaCyc_GHSL_1385_MONOMER_3667 or MetaCyc_GHSL_1385_MONOMER_3668 or MetaCyc_GHSL_1385_MONOMER_3669 or MetaCyc_GHSL_1385_MONOMER_3670 or MetaCyc_GHSL_1385_MONOMER_3671 or MetaCyc_GHSL_1385_MONOMER_3672 or MetaCyc_GHSL_1385_MONOMER_3673 or MetaCyc_GHSL_1385_MONOMER_3674 or MetaCyc_GHSL_1385_MONOMER_3675 or MetaCyc_GHSL_1385_MONOMER_3676 or MetaCyc_GHSL_1385_MONOMER_3677 or MetaCyc_GHSL_1385_MONOMER_3678 or MetaCyc_GHSL_1385_MONOMER_3679 or MetaCyc_GHSL_1385_MONOMER_3680 or MetaCyc_GHSL_1385_MONOMER_3681 or MetaCyc_GHSL_1385_MONOMER_3682 or MetaCyc_GHSL_1385_MONOMER_3683 or MetaCyc_GHSL_1385_MONOMER_3684 or MetaCyc_GHSL_1385_MONOMER_3685 or MetaCyc_GHSL_1385_MONOMER_3686 or MetaCyc_GHSL_1385_MONOMER_3687 or MetaCyc_GHSL_1385_MONOMER_3688 or MetaCyc_GHSL_1385_MONOMER_3689 or MetaCyc_GHSL_1385_MONOMER_3690 or MetaCyc_GHSL_1385_MONOMER_3691 or MetaCyc_GHSL_1385_MONOMER_3692 or MetaCyc_GHSL_1385_MONOMER_3693 or MetaCyc_GHSL_1385_MONOMER_3694 or MetaCyc_GHSL_1385_MONOMER_3695 or MetaCyc_GHSL_1385_MONOMER_3696 or MetaCyc_GHSL_1385_MONOMER_3697 or MetaCyc_GHSL_1385_MONOMER_3698 or MetaCyc_GHSL_1385_MONOMER_3699 or MetaCyc_GHSL_1385_MONOMER_3700 or MetaCyc_GHSL_1385_MONOMER_3701 or MetaCyc_GHSL_1385_MONOMER_3702 or MetaCyc_GHSL_1385_MONOMER_3703 or MetaCyc_GHSL_1385_MONOMER_3704 or MetaCyc_GHSL_1385_MONOMER_3705 or MetaCyc_GHSL_1385_MONOMER_3706 or MetaCyc_GHSL_1385_MONOMER_3707 or MetaCyc_GHSL_1385_MONOMER_3708 or MetaCyc_GHSL_1385_MONOMER_3709 or MetaCyc_GHSL_1385_MONOMER_3710 or MetaCyc_GHSL_1385_MONOMER_3711 or MetaCyc_GHSL_1385_MONOMER_3712 or MetaCyc_GHSL_1385_MONOMER_3713 or MetaCyc_GHSL_1385_MONOMER_3714 or MetaCyc_GHSL_1385_MONOMER_3715 or MetaCyc_GHSL_1385_MONOMER_3716 or MetaCyc_GHSL_1385_MONOMER_3717 or MetaCyc_GHSL_1385_MONOMER_3718 or MetaCyc_GHSL_1385_MONOMER_3719 or MetaCyc_GHSL_1385_MONOMER_3720 or MetaCyc_GHSL_1385_MONOMER_3721 or MetaCyc_GHSL_1385_MONOMER_3722 or MetaCyc_GHSL_1385_MONOMER_3723 or MetaCyc_GHSL_1385_MONOMER_3724 or MetaCyc_GHSL_1385_MONOMER_3725 or MetaCyc_GHSL_1385_MONOMER_3726 or MetaCyc_GHSL_1385_MONOMER_3727 or MetaCyc_GHSL_1385_MONOMER_3728 or MetaCyc_GHSL_1385_MONOMER_3729 or MetaCyc_GHSL_1385_MONOMER_3730 or MetaCyc_GHSL_1385_MONOMER_3731 or MetaCyc_GHSL_1385_MONOMER_3732 or MetaCyc_GHSL_1385_MONOMER_3733 or MetaCyc_GHSL_1385_MONOMER_3734 or MetaCyc_GHSL_1385_MONOMER_3735 or MetaCyc_GHSL_1385_MONOMER_3736 or MetaCyc_GHSL_1385_MONOMER_3737 or MetaCyc_GHSL_1385_MONOMER_3738 or MetaCyc_GHSL_1385_MONOMER_3739 or MetaCyc_GHSL_1385_MONOMER_3740 or MetaCyc_GHSL_1385_MONOMER_3741 or MetaCyc_GHSL_1385_MONOMER_3742 or MetaCyc_GHSL_1385_MONOMER_3743 or MetaCyc_GHSL_1385_MONOMER_3744 or MetaCyc_GHSL_1385_MONOMER_3745 or MetaCyc_GHSL_1385_MONOMER_3746 or MetaCyc_GHSL_1385_MONOMER_3747 or MetaCyc_GHSL_1385_MONOMER_3748 or MetaCyc_GHSL_1385_MONOMER_3749 or MetaCyc_GHSL_1385_MONOMER_3750 or MetaCyc_GHSL_1385_MONOMER_3751 or MetaCyc_GHSL_1385_MONOMER_3752 or MetaCyc_GHSL_1385_MONOMER_3753 or MetaCyc_GHSL_1385_MONOMER_3754 or MetaCyc_GHSL_1385_MONOMER_3755 or MetaCyc_GHSL_1385_MONOMER_3756 or MetaCyc_GHSL_1385_MONOMER_3757 or MetaCyc_GHSL_1385_MONOMER_3758 or MetaCyc_GHSL_1385_MONOMER_3759 or MetaCyc_GHSL_1385_MONOMER_3760 or MetaCyc_GHSL_1385_MONOMER_3761 or MetaCyc_GHSL_1385_MONOMER_3762 or MetaCyc_GHSL_1385_MONOMER_3763 or MetaCyc_GHSL_1385_MONOMER_3764 or MetaCyc_GHSL_1385_MONOMER_3765 or MetaCyc_GHSL_1385_MONOMER_3766 or MetaCyc_GHSL_1385_MONOMER_3767 or MetaCyc_GHSL_1385_MONOMER_3768 or MetaCyc_GHSL_1385_MONOMER_3769 or MetaCyc_GHSL_1385_MONOMER_3770 or MetaCyc_GHSL_1385_MONOMER_3771 or MetaCyc_GHSL_1385_MONOMER_3772 or MetaCyc_GHSL_1385_MONOMER_3773 or MetaCyc_GHSL_1385_MONOMER_3774 or MetaCyc_GHSL_1385_MONOMER_3775 or MetaCyc_GHSL_1385_MONOMER_3776 or MetaCyc_GHSL_1385_MONOMER_3777 or MetaCyc_GHSL_1385_MONOMER_3778 or MetaCyc_GHSL_1385_MONOMER_3779 or MetaCyc_GHSL_1385_MONOMER_3780 or MetaCyc_GHSL_1385_MONOMER_3781 or MetaCyc_GHSL_1385_MONOMER_3782 or MetaCyc_GHSL_1385_MONOMER_3783 or MetaCyc_GHSL_1385_MONOMER_3784 or MetaCyc_GHSL_1385_MONOMER_3785 or MetaCyc_GHSL_1385_MONOMER_3786 or MetaCyc_GHSL_1385_MONOMER_3787 or MetaCyc_GHSL_1385_MONOMER_3788 or MetaCyc_GHSL_1385_MONOMER_3789 or MetaCyc_GHSL_1385_MONOMER_3790 or MetaCyc_GHSL_1385_MONOMER_3791 or MetaCyc_GHSL_1385_MONOMER_3792 or MetaCyc_GHSL_1385_MONOMER_3793 or MetaCyc_GHSL_1385_MONOMER_3794 or MetaCyc_GHSL_1385_MONOMER_3795 or MetaCyc_GHSL_1385_MONOMER_3796 or MetaCyc_GHSL_1385_MONOMER_3797 or MetaCyc_GHSL_1385_MONOMER_3798 or MetaCyc_GHSL_1385_MONOMER_3799 or MetaCyc_GHSL_1385_MONOMER_3800 or MetaCyc_GHSL_1385_MONOMER_3801 or MetaCyc_GHSL_1385_MONOMER_3802 or MetaCyc_GHSL_1385_MONOMER_3803 or MetaCyc_GHSL_1385_MONOMER_3804 or MetaCyc_GHSL_1385_MONOMER_3805 or MetaCyc_GHSL_1385_MONOMER_3806 or MetaCyc_GHSL_1385_MONOMER_3807 or MetaCyc_GHSL_1385_MONOMER_3808 or MetaCyc_GHSL_1385_MONOMER_3809 or MetaCyc_GHSL_1385_MONOMER_3810 or MetaCyc_GHSL_1385_MONOMER_3811 or MetaCyc_GHSL_1385_MONOMER_3812 or MetaCyc_GHSL_1385_MONOMER_3813 or MetaCyc_GHSL_1385_MONOMER_3814 or MetaCyc_GHSL_1385_MONOMER_3815 or MetaCyc_GHSL_1385_MONOMER_3816 or MetaCyc_GHSL_1385_MONOMER_3817 or MetaCyc_GHSL_1385_MONOMER_3818 or MetaCyc_GHSL_1385_MONOMER_3819 or MetaCyc_GHSL_1385_MONOMER_3820 or MetaCyc_GHSL_1385_MONOMER_3821 or MetaCyc_GHSL_1385_MONOMER_3822 or MetaCyc_GHSL_1385_MONOMER_3823 or MetaCyc_GHSL_1385_MONOMER_3824 or MetaCyc_GHSL_1385_MONOMER_3825 or MetaCyc_GHSL_1385_MONOMER_3826 or MetaCyc_GHSL_1385_MONOMER_3827 or MetaCyc_GHSL_1385_MONOMER_3828 or MetaCyc_GHSL_1385_MONOMER_3829 or MetaCyc_GHSL_1385_MONOMER_3830 or MetaCyc_GHSL_1385_MONOMER_3831 or MetaCyc_GHSL_1385_MONOMER_3832 or MetaCyc_GHSL_1385_MONOMER_3833 or MetaCyc_GHSL_1385_MONOMER_3834 or MetaCyc_GHSL_1385_MONOMER_3835 or MetaCyc_GHSL_1385_MONOMER_3836 or MetaCyc_GHSL_1385_MONOMER_3837 or MetaCyc_GHSL_1385_MONOMER_3838 or MetaCyc_GHSL_1385_MONOMER_3839 or MetaCyc_GHSL_1385_MONOMER_3840 or MetaCyc_GHSL_1385_MONOMER_3841 or MetaCyc_GHSL_1385_MONOMER_3842 or MetaCyc_GHSL_1385_MONOMER_3843 or MetaCyc_GHSL_1385_MONOMER_3844 or MetaCyc_GHSL_1385_MONOMER_3845 or MetaCyc_GHSL_1385_MONOMER_3846 or MetaCyc_GHSL_1385_MONOMER_3847 or MetaCyc_GHSL_1385_MONOMER_3848 or MetaCyc_GHSL_1385_MONOMER_3849 or MetaCyc_GHSL_1385_MONOMER_3850 or MetaCyc_GHSL_1385_MONOMER_3851 or MetaCyc_GHSL_1385_MONOMER_3852 or MetaCyc_GHSL_1385_MONOMER_3853 or MetaCyc_GHSL_1385_MONOMER_3854 or MetaCyc_GHSL_1385_MONOMER_3855 or MetaCyc_GHSL_1385_MONOMER_3856 or MetaCyc_GHSL_1385_MONOMER_3857 or MetaCyc_GHSL_1385_MONOMER_3858 or MetaCyc_GHSL_1385_MONOMER_3859 or MetaCyc_GHSL_1385_MONOMER_3860 or MetaCyc_GHSL_1385_MONOMER_3861 or MetaCyc_GHSL_1385_MONOMER_3862 or MetaCyc_GHSL_1385_MONOMER_3863 or MetaCyc_GHSL_1385_MONOMER_3864 or MetaCyc_GHSL_1385_MONOMER_3865 or MetaCyc_GHSL_1385_MONOMER_3866 or MetaCyc_GHSL_1385_MONOMER_3867 or MetaCyc_GHSL_1385_MONOMER_3868 or MetaCyc_GHSL_1385_MONOMER_3869 or MetaCyc_GHSL_1385_MONOMER_3870 or MetaCyc_GHSL_1385_MONOMER_3871 or MetaCyc_GHSL_1385_MONOMER_3872 or MetaCyc_GHSL_1385_MONOMER_3873 or MetaCyc_GHSL_1385_MONOMER_3874 or MetaCyc_GHSL_1385_MONOMER_3875 or MetaCyc_GHSL_1385_MONOMER_3876 or MetaCyc_GHSL_1385_MONOMER_3877 or MetaCyc_GHSL_1385_MONOMER_3878 or MetaCyc_GHSL_1385_MONOMER_3879 or MetaCyc_GHSL_1385_MONOMER_3880 or MetaCyc_GHSL_1385_MONOMER_3881 or MetaCyc_GHSL_1385_MONOMER_3882 or MetaCyc_GHSL_1385_MONOMER_3883 or MetaCyc_GHSL_1385_MONOMER_3884 or MetaCyc_GHSL_1385_MONOMER_3885 or MetaCyc_GHSL_1385_MONOMER_3886 or MetaCyc_GHSL_1385_MONOMER_3887 or MetaCyc_GHSL_1385_MONOMER_3888 or MetaCyc_GHSL_1385_MONOMER_3889 or MetaCyc_GHSL_1385_MONOMER_3890 or MetaCyc_GHSL_1385_MONOMER_3891 or MetaCyc_GHSL_1385_MONOMER_3892 or MetaCyc_GHSL_1385_MONOMER_3893 or MetaCyc_GHSL_1385_MONOMER_3894 or MetaCyc_GHSL_1385_MONOMER_3895 or MetaCyc_GHSL_1385_MONOMER_3896 or MetaCyc_GHSL_1385_MONOMER_3897 or MetaCyc_GHSL_1385_MONOMER_3898 or MetaCyc_GHSL_1385_MONOMER_3899 or MetaCyc_GHSL_1385_MONOMER_3900 or MetaCyc_GHSL_1385_MONOMER_3901 or MetaCyc_GHSL_1385_MONOMER_3902 or MetaCyc_GHSL_1385_MONOMER_3903 or MetaCyc_GHSL_1385_MONOMER_3904 or MetaCyc_GHSL_1385_MONOMER_3905 or MetaCyc_GHSL_1385_MONOMER_3906 or MetaCyc_GHSL_1385_MONOMER_3907 or MetaCyc_GHSL_1385_MONOMER_3908 or MetaCyc_GHSL_1385_MONOMER_3909 or MetaCyc_GHSL_1385_MONOMER_3910 or MetaCyc_GHSL_1385_MONOMER_3911 or MetaCyc_GHSL_1385_MONOMER_3912 or MetaCyc_GHSL_1385_MONOMER_3913 or MetaCyc_GHSL_1385_MONOMER_3914 or MetaCyc_GHSL_1385_MONOMER_3915 or MetaCyc_GHSL_1385_MONOMER_3916 or MetaCyc_GHSL_1385_MONOMER_3917 or MetaCyc_GHSL_1385_MONOMER_3918 or MetaCyc_GHSL_1385_MONOMER_3919 or MetaCyc_GHSL_1385_MONOMER_3920 or MetaCyc_GHSL_1385_MONOMER_3921 or MetaCyc_GHSL_1385_MONOMER_3922 or MetaCyc_GHSL_1385_MONOMER_3923 or MetaCyc_GHSL_1385_MONOMER_3924 or MetaCyc_GHSL_1385_MONOMER_3925 or MetaCyc_GHSL_1385_MONOMER_3926 or MetaCyc_GHSL_1385_MONOMER_3927 or MetaCyc_GHSL_1385_MONOMER_3928 or MetaCyc_GHSL_1385_MONOMER_3929 or MetaCyc_GHSL_1385_MONOMER_3930 or MetaCyc_GHSL_1385_MONOMER_3931 or MetaCyc_GHSL_1385_MONOMER_3932 or MetaCyc_GHSL_1385_MONOMER_3933 or MetaCyc_GHSL_1385_MONOMER_3934 or MetaCyc_GHSL_1385_MONOMER_3935 or MetaCyc_GHSL_1385_MONOMER_3936 or MetaCyc_GHSL_1385_MONOMER_3937 or MetaCyc_GHSL_1385_MONOMER_3938 or MetaCyc_GHSL_1385_MONOMER_3939 or MetaCyc_GHSL_1385_MONOMER_3940 or MetaCyc_GHSL_1385_MONOMER_3941 or MetaCyc_GHSL_1385_MONOMER_3942 or MetaCyc_GHSL_1385_MONOMER_3943 or MetaCyc_GHSL_1385_MONOMER_3944 or MetaCyc_GHSL_1385_MONOMER_3945 or MetaCyc_GHSL_1385_MONOMER_3946 or MetaCyc_GHSL_1385_MONOMER_3947 or MetaCyc_GHSL_1385_MONOMER_3948 or MetaCyc_GHSL_1385_MONOMER_3949 or MetaCyc_GHSL_1385_MONOMER_3950 or MetaCyc_GHSL_1385_MONOMER_3951 or MetaCyc_GHSL_1385_MONOMER_3952 or MetaCyc_GHSL_1385_MONOMER_3953 or MetaCyc_GHSL_1385_MONOMER_3954 or MetaCyc_GHSL_1385_MONOMER_3955 or MetaCyc_GHSL_1385_MONOMER_3956 or MetaCyc_GHSL_1385_MONOMER_3957 or MetaCyc_GHSL_1385_MONOMER_3958 or MetaCyc_GHSL_1385_MONOMER_3959 or MetaCyc_GHSL_1385_MONOMER_3960 or MetaCyc_GHSL_1385_MONOMER_3961 or MetaCyc_GHSL_1385_MONOMER_3962 or MetaCyc_GHSL_1385_MONOMER_3963 or MetaCyc_GHSL_1385_MONOMER_3964 or MetaCyc_GHSL_1385_MONOMER_3965 or MetaCyc_GHSL_1385_MONOMER_3966 or MetaCyc_GHSL_1385_MONOMER_3967 or MetaCyc_GHSL_1385_MONOMER_3968 or MetaCyc_GHSL_1385_MONOMER_3969 or MetaCyc_GHSL_1385_MONOMER_3970 or MetaCyc_GHSL_1385_MONOMER_3971 or MetaCyc_GHSL_1385_MONOMER_3972 or MetaCyc_GHSL_1385_MONOMER_3973 or MetaCyc_GHSL_1385_MONOMER_3974 or MetaCyc_GHSL_1385_MONOMER_3975 or MetaCyc_GHSL_1385_MONOMER_3976 or MetaCyc_GHSL_1385_MONOMER_3977 or MetaCyc_GHSL_1385_MONOMER_3978 or MetaCyc_GHSL_1385_MONOMER_3979 or MetaCyc_GHSL_1385_MONOMER_3980 or MetaCyc_GHSL_1385_MONOMER_3981 or MetaCyc_GHSL_1385_MONOMER_3982 or MetaCyc_GHSL_1385_MONOMER_3983 or MetaCyc_GHSL_1385_MONOMER_3984 or MetaCyc_GHSL_1385_MONOMER_3985 or MetaCyc_GHSL_1385_MONOMER_3986 or MetaCyc_GHSL_1385_MONOMER_3987 or MetaCyc_GHSL_1385_MONOMER_3988 or MetaCyc_GHSL_1385_MONOMER_3989 or MetaCyc_GHSL_1385_MONOMER_3990 or MetaCyc_GHSL_1385_MONOMER_3991 or MetaCyc_GHSL_1385_MONOMER_3992 or MetaCyc_GHSL_1385_MONOMER_3993 or MetaCyc_GHSL_1385_MONOMER_3994 or MetaCyc_GHSL_1385_MONOMER_3995 or MetaCyc_GHSL_1385_MONOMER_3996 or MetaCyc_GHSL_1385_MONOMER_3997 or MetaCyc_GHSL_1385_MONOMER_3998 or MetaCyc_GHSL_1385_MONOMER_3999 or MetaCyc_GHSL_1385_MONOMER_4000 or MetaCyc_GHSL_1385_MONOMER_4001 or MetaCyc_GHSL_1385_MONOMER_4002 or MetaCyc_GHSL_1385_MONOMER_4003 or MetaCyc_GHSL_1385_MONOMER_4004 or MetaCyc_GHSL_1385_MONOMER_4005 or MetaCyc_GHSL_1385_MONOMER_4006 or MetaCyc_GHSL_1385_MONOMER_4007 or MetaCyc_GHSL_1385_MONOMER_4008 or MetaCyc_GHSL_1385_MONOMER_4009 or MetaCyc_GHSL_1385_MONOMER_4010 or MetaCyc_GHSL_1385_MONOMER_4011 or MetaCyc_GHSL_1385_MONOMER_4012 or MetaCyc_GHSL_1385_MONOMER_4013 or MetaCyc_GHSL_1385_MONOMER_4014 or MetaCyc_GHSL_1385_MONOMER_4015 or MetaCyc_GHSL_1385_MONOMER_4016 or MetaCyc_GHSL_1385_MONOMER_4017 or MetaCyc_GHSL_1385_MONOMER_4018 or MetaCyc_GHSL_1385_MONOMER_4019 or MetaCyc_GHSL_1385_MONOMER_4020 or MetaCyc_GHSL_1385_MONOMER_4021 or MetaCyc_GHSL_1385_MONOMER_4022 or MetaCyc_GHSL_1385_MONOMER_4023 or MetaCyc_GHSL_1385_MONOMER_4024 or MetaCyc_GHSL_1385_MONOMER_4025 or MetaCyc_GHSL_1385_MONOMER_4026 or MetaCyc_GHSL_1385_MONOMER_4027 or MetaCyc_GHSL_1385_MONOMER_4028 or MetaCyc_GHSL_1385_MONOMER_4029 or MetaCyc_GHSL_1385_MONOMER_4030 or MetaCyc_GHSL_1385_MONOMER_4031 or MetaCyc_GHSL_1385_MONOMER_4032 or MetaCyc_GHSL_1385_MONOMER_4033 or MetaCyc_GHSL_1385_MONOMER_4034 or MetaCyc_GHSL_1385_MONOMER_4035 or MetaCyc_GHSL_1385_MONOMER_4036 or MetaCyc_GHSL_1385_MONOMER_4037 or MetaCyc_GHSL_1385_MONOMER_4038 or MetaCyc_GHSL_1385_MONOMER_4039 or MetaCyc_GHSL_1385_MONOMER_4040 or MetaCyc_GHSL_1385_MONOMER_4041 or MetaCyc_GHSL_1385_MONOMER_4042 or MetaCyc_GHSL_1385_MONOMER_4043 or MetaCyc_GHSL_1385_MONOMER_4044 or MetaCyc_GHSL_1385_MONOMER_4045 or MetaCyc_GHSL_1385_MONOMER_4046 or MetaCyc_GHSL_1385_MONOMER_4047 or MetaCyc_GHSL_1385_MONOMER_4048 or MetaCyc_GHSL_1385_MONOMER_4049 or MetaCyc_GHSL_1385_MONOMER_4050 or MetaCyc_GHSL_1385_MONOMER_4051 or MetaCyc_GHSL_1385_MONOMER_4052 or MetaCyc_GHSL_1385_MONOMER_4053 or MetaCyc_GHSL_1385_MONOMER_4054 or MetaCyc_GHSL_1385_MONOMER_4055 or MetaCyc_GHSL_1385_MONOMER_4056 or MetaCyc_GHSL_1385_MONOMER_4057 or MetaCyc_GHSL_1385_MONOMER_4058 or MetaCyc_GHSL_1385_MONOMER_4059 or MetaCyc_GHSL_1385_MONOMER_4060 or MetaCyc_GHSL_1385_MONOMER_4061 or MetaCyc_GHSL_1385_MONOMER_4062 or MetaCyc_GHSL_1385_MONOMER_4063 or MetaCyc_GHSL_1385_MONOMER_4064 or MetaCyc_GHSL_1385_MONOMER_4065 or MetaCyc_GHSL_1385_MONOMER_4066 or MetaCyc_GHSL_1385_MONOMER_4067 or MetaCyc_GHSL_1385_MONOMER_4068 or MetaCyc_GHSL_1385_MONOMER_4069 or MetaCyc_GHSL_1385_MONOMER_4070 or MetaCyc_GHSL_1385_MONOMER_4071 or MetaCyc_GHSL_1385_MONOMER_4072 or MetaCyc_GHSL_1385_MONOMER_4073 or MetaCyc_GHSL_1385_MONOMER_4074 or MetaCyc_GHSL_1385_MONOMER_4075 or MetaCyc_GHSL_1385_MONOMER_4076 or MetaCyc_GHSL_1385_MONOMER_4077 or MetaCyc_GHSL_1385_MONOMER_4078 or MetaCyc_GHSL_1385_MONOMER_4079 or MetaCyc_GHSL_1385_MONOMER_4080 or MetaCyc_GHSL_1385_MONOMER_4081 or MetaCyc_GHSL_1385_MONOMER_4082 or MetaCyc_GHSL_1385_MONOMER_4083 or MetaCyc_GHSL_1385_MONOMER_4084 or MetaCyc_GHSL_1385_MONOMER_4085 or MetaCyc_GHSL_1385_MONOMER_4086 or MetaCyc_GHSL_1385_MONOMER_4087 or MetaCyc_GHSL_1385_MONOMER_4088 or MetaCyc_GHSL_1385_MONOMER_4089 or MetaCyc_GHSL_1385_MONOMER_4090 or MetaCyc_GHSL_1385_MONOMER_4091 or MetaCyc_GHSL_1385_MONOMER_4092 or MetaCyc_GHSL_1385_MONOMER_4093 or MetaCyc_GHSL_1385_MONOMER_4094 or MetaCyc_GHSL_1385_MONOMER_4095 or MetaCyc_GHSL_1385_MONOMER_4096 or MetaCyc_GHSL_1385_MONOMER_4097 or MetaCyc_GHSL_1385_MONOMER_4098 or MetaCyc_GHSL_1385_MONOMER_4099 or MetaCyc_GHSL_1385_MONOMER_4100 or MetaCyc_GHSL_1385_MONOMER_4101 or MetaCyc_GHSL_1385_MONOMER_4102 or MetaCyc_GHSL_1385_MONOMER_4103 or MetaCyc_GHSL_1385_MONOMER_4104 or MetaCyc_GHSL_1385_MONOMER_4105 or MetaCyc_GHSL_1385_MONOMER_4106 or MetaCyc_GHSL_1385_MONOMER_4107 or MetaCyc_GHSL_1385_MONOMER_4108 or MetaCyc_GHSL_1385_MONOMER_4109 or MetaCyc_GHSL_1385_MONOMER_4110 or MetaCyc_GHSL_1385_MONOMER_4111 or MetaCyc_GHSL_1385_MONOMER_4112 or MetaCyc_GHSL_1385_MONOMER_4113 or MetaCyc_GHSL_1385_MONOMER_4114 or MetaCyc_GHSL_1385_MONOMER_4115 or MetaCyc_GHSL_1385_MONOMER_4116 or MetaCyc_GHSL_1385_MONOMER_4117 or MetaCyc_GHSL_1385_MONOMER_4118 or MetaCyc_GHSL_1385_MONOMER_4119 or MetaCyc_GHSL_1385_MONOMER_4120 or MetaCyc_GHSL_1385_MONOMER_4121 or MetaCyc_GHSL_1385_MONOMER_4122 or MetaCyc_GHSL_1385_MONOMER_4123 or MetaCyc_GHSL_1385_MONOMER_4124 or MetaCyc_GHSL_1385_MONOMER_4125 or MetaCyc_GHSL_1385_MONOMER_4126 or MetaCyc_GHSL_1385_MONOMER_4127 or MetaCyc_GHSL_1385_MONOMER_4128 or MetaCyc_GHSL_1385_MONOMER_4129 or MetaCyc_GHSL_1385_MONOMER_4130 or MetaCyc_GHSL_1385_MONOMER_4131 or MetaCyc_GHSL_1385_MONOMER_4132 or MetaCyc_GHSL_1385_MONOMER_4133 or MetaCyc_GHSL_1385_MONOMER_4134 or MetaCyc_GHSL_1385_MONOMER_4135 or MetaCyc_GHSL_1385_MONOMER_4136 or MetaCyc_GHSL_1385_MONOMER_4137 or MetaCyc_GHSL_1385_MONOMER_4138 or MetaCyc_GHSL_1385_MONOMER_4139 or MetaCyc_GHSL_1385_MONOMER_4140 or MetaCyc_GHSL_1385_MONOMER_4141 or MetaCyc_GHSL_1385_MONOMER_4142 or MetaCyc_GHSL_1385_MONOMER_4143 or MetaCyc_GHSL_1385_MONOMER_4144 or MetaCyc_GHSL_1385_MONOMER_4145 or MetaCyc_GHSL_1385_MONOMER_4146 or MetaCyc_GHSL_1385_MONOMER_4147 or MetaCyc_GHSL_1385_MONOMER_4148 or MetaCyc_GHSL_1385_MONOMER_4149 or MetaCyc_GHSL_1385_MONOMER_4150 or MetaCyc_GHSL_1385_MONOMER_4151 or MetaCyc_GHSL_1385_MONOMER_4152 or MetaCyc_GHSL_1385_MONOMER_4153 or MetaCyc_GHSL_1385_MONOMER_4154 or MetaCyc_GHSL_1385_MONOMER_4155 or MetaCyc_GHSL_1385_MONOMER_4156 or MetaCyc_GHSL_1385_MONOMER_4157 or MetaCyc_GHSL_1385_MONOMER_4158 or MetaCyc_GHSL_1385_MONOMER_4159 or MetaCyc_GHSL_1385_MONOMER_4160 or MetaCyc_GHSL_1385_MONOMER_4161 or MetaCyc_GHSL_1385_MONOMER_4162 or MetaCyc_GHSL_1385_MONOMER_4163 or MetaCyc_GHSL_1385_MONOMER_4164 or MetaCyc_GHSL_1385_MONOMER_4165 or MetaCyc_GHSL_1385_MONOMER_4166 or MetaCyc_GHSL_1385_MONOMER_4167 or MetaCyc_GHSL_1385_MONOMER_4168 or MetaCyc_GHSL_1385_MONOMER_4169 or MetaCyc_GHSL_1385_MONOMER_4170 or MetaCyc_GHSL_1385_MONOMER_4171 or MetaCyc_GHSL_1385_MONOMER_4172 or MetaCyc_GHSL_1385_MONOMER_4173 or MetaCyc_GHSL_1385_MONOMER_4174 or MetaCyc_GHSL_1385_MONOMER_4175 or MetaCyc_GHSL_1385_MONOMER_4176 or MetaCyc_GHSL_1385_MONOMER_4177 or MetaCyc_GHSL_1385_MONOMER_4178 or MetaCyc_GHSL_1385_MONOMER_4179 or MetaCyc_GHSL_1385_MONOMER_4180 or MetaCyc_GHSL_1385_MONOMER_4181 or MetaCyc_GHSL_1385_MONOMER_4182 or MetaCyc_GHSL_1385_MONOMER_4183 or MetaCyc_GHSL_1385_MONOMER_4184 or MetaCyc_GHSL_1385_MONOMER_4185 or MetaCyc_GHSL_1385_MONOMER_4186 or MetaCyc_GHSL_1385_MONOMER_4187 or MetaCyc_GHSL_1385_MONOMER_4188 or MetaCyc_GHSL_1385_MONOMER_4189 or MetaCyc_GHSL_1385_MONOMER_4190 or MetaCyc_GHSL_1385_MONOMER_4191 or MetaCyc_GHSL_1385_MONOMER_4192 or MetaCyc_GHSL_1385_MONOMER_4193 or MetaCyc_GHSL_1385_MONOMER_4194 or MetaCyc_GHSL_1385_MONOMER_4195 or MetaCyc_GHSL_1385_MONOMER_4196 or MetaCyc_GHSL_1385_MONOMER_4197 or MetaCyc_GHSL_1385_MONOMER_4198 or MetaCyc_GHSL_1385_MONOMER_4199 or MetaCyc_GHSL_1385_MONOMER_4200 or MetaCyc_GHSL_1385_MONOMER_4201 or MetaCyc_GHSL_1385_MONOMER_4202 or MetaCyc_GHSL_1385_MONOMER_4203 or MetaCyc_GHSL_1385_MONOMER_4204 or MetaCyc_GHSL_1385_MONOMER_4205 or MetaCyc_GHSL_1385_MONOMER_4206 or MetaCyc_GHSL_1385_MONOMER_4207 or MetaCyc_GHSL_1385_MONOMER_4208 or MetaCyc_GHSL_1385_MONOMER_4209 or MetaCyc_GHSL_1385_MONOMER_4210 or MetaCyc_GHSL_1385_MONOMER_4211 or MetaCyc_GHSL_1385_MONOMER_4212 or MetaCyc_GHSL_1385_MONOMER_4213 or MetaCyc_GHSL_1385_MONOMER_4214 or MetaCyc_GHSL_1385_MONOMER_4215 or MetaCyc_GHSL_1385_MONOMER_4216 or MetaCyc_GHSL_1385_MONOMER_4217 or MetaCyc_GHSL_1385_MONOMER_4218 or MetaCyc_GHSL_1385_MONOMER_4219 or MetaCyc_GHSL_1385_MONOMER_4220 or MetaCyc_GHSL_1385_MONOMER_4221 or MetaCyc_GHSL_1385_MONOMER_4222 or MetaCyc_GHSL_1385_MONOMER_4223 or MetaCyc_GHSL_1385_MONOMER_4224 or MetaCyc_GHSL_1385_MONOMER_4225 or MetaCyc_GHSL_1385_MONOMER_4226 or MetaCyc_GHSL_1385_MONOMER_4227 or MetaCyc_GHSL_1385_MONOMER_4228 or MetaCyc_GHSL_1385_MONOMER_4229 or MetaCyc_GHSL_1385_MONOMER_4230 or MetaCyc_GHSL_1385_MONOMER_4231